KBase model GCF_000397205.1: Citrate cycle (TCA cycle)
Organism: Pseudomonas protegens CHA0
11 reactions and 14 genes.
The model file names no subsystems; reactions are grouped by the subsystem or pathway that their identifiers have in BiGG, VMH, KEGG or MetaCyc, so a group may be only a fragment of its pathway.

reaction | equation | compartment | EC | gene rule | PMID
rxn00248_c0: (S)-malate:NAD+ oxidoreductase | NAD + L-Malate <-> NADH + Oxaloacetate + H+ | cytosol | 1.1.1.299, 1.1.1.37 | PFLCHA0_RS17885 | -
rxn00256_c0: acetyl-CoA:oxaloacetate C-acetyltransferase (thioester-hydrolysing) | H2O + Acetyl-CoA + Oxaloacetate -> CoA + H+ + Citrate | cytosol | 2.3.3.1, 2.3.3.16, 2.3.3.3 | PFLCHA0_RS08735 | -
rxn00974_c0: citrate hydro-lyase (cis-aconitate-forming) | Citrate <-> H2O + cis-Aconitate | cytosol | 4.2.1.3, 4.2.1.4 | PFLCHA0_RS13505 or (PFLCHA0_RS09930 and PFLCHA0_RS13505) | -
rxn01388_c0: isocitrate hydro-lyase (cis-aconitate-forming) | Isocitrate <-> H2O + cis-Aconitate | cytosol | 4.2.1.3 | PFLCHA0_RS13505 or (PFLCHA0_RS09930 and PFLCHA0_RS13505) | -
rxn00285_c0: Succinate:CoA ligase (ADP-forming) | ATP + CoA + Succinate <-> ADP + Phosphate + Succinyl-CoA | cytosol | 6.2.1.5 | PFLCHA0_RS08775 and PFLCHA0_RS08780 | -
rxn01872_c0: succinyl-CoA:enzyme N6-(dihydrolipoyl)lysine S-succinyltransferase | Succinyl-CoA + Dihydrolipoamide <-> CoA + S-Succinyldihydrolipoamide | cytosol | 2.3.1.61 | PFLCHA0_RS08765 | -
rxn02376_c0: 3-Carboxy-1-hydroxypropyl-ThPP:lipoamde | Lipoamide + 3-Carboxy-1-hydroxypropyl-ThPP <-> TPP + S-Succinyldihydrolipoamide | cytosol | 1.2.4.2 | PFLCHA0_RS08760 | -
rxn00441_c0: 2-Oxoglutarate:Thiamin diphosphate 2-oxidoreductase(decarboxylating | 2-Oxoglutarate + TPP + H+ -> CO2 + 3-Carboxy-1-hydroxypropyl-ThPP | cytosol | 1.2.4.2 | PFLCHA0_RS08760 | -
rxn00799_c0: (S)-malate hydro-lyase (fumarate-forming) | L-Malate <-> H2O + Fumarate | cytosol | 4.2.1.2 | PFLCHA0_RS23865 or (PFLCHA0_RS10935 and PFLCHA0_RS21985 and PFLCHA0_RS04620) | -
rxn01387_c0: Isocitrate:NADP+ oxidoreductase (decarboxylating) | NADP + Isocitrate <-> NADPH + H+ + Oxalosuccinate | cytosol | 1.1.1.42 | PFLCHA0_RS19755 and PFLCHA0_RS19760 | -
rxn00199_c0: oxalosuccinate carboxy-lyase (2-oxoglutarate-forming) | H+ + Oxalosuccinate -> CO2 + 2-Oxoglutarate | cytosol | 1.1.1.42, 4.1.1.- | PFLCHA0_RS19755 and PFLCHA0_RS19760 | -

Genes: PFLCHA0_RS19755, PFLCHA0_RS19760, PFLCHA0_RS08760, PFLCHA0_RS08765, PFLCHA0_RS17885, PFLCHA0_RS08775, PFLCHA0_RS08780, PFLCHA0_RS23865, PFLCHA0_RS10935, PFLCHA0_RS21985, PFLCHA0_RS04620, PFLCHA0_RS13505, PFLCHA0_RS09930, PFLCHA0_RS08735